One subsystem of Veillonella_atypica (ChildrenGutMicrobialGEMs), a genome-scale metabolic model of Veillonella atypica: 18 reactions.

1. Phosphoenolpyruvate:D-erythrose-4-phosphate, EC 2.5.1.54
   H2O + Phosphoenolpyruvate + D-Erythrose4-phosphate => H+ + Phosphate + DAHP  (cytosol)
   KEGG R01826

2. 2-Dehydro-3-deoxy-D-arabino-heptonate 7-phosphate phosphate-lyase, EC 4.2.3.4
   DAHP => H+ + Phosphate + 5-Dehydroquinate  (cytosol)
   KEGG R03083

3. 3-Dehydroquinate hydro-lyase, EC 4.2.1.10
   5-Dehydroquinate => H2O + 3-Dehydroshikimate  (cytosol)
   KEGG R03084

4. Shikimate:NADP+ 5-oxidoreductase, EC 1.1.1.25
   NADP + Shikimate <=> H+ + NADPH + 3-Dehydroshikimate  (cytosol)
   KEGG R02413

5. 1-(2-Carboxyphenylamino)-1-deoxy-D-ribulose-5-phosphate, EC 4.1.1.48
   H+ + 1-(2-carboxyphenylamino)-1-deoxyribulose 5-phosphate => CO2 + H2O + Indoleglycerol phosphate  (cytosol)
   KEGG R03508

6. (1S,2R)-1-C-(indol-3-yl)glycerol 3-phosphate, EC 4.1.2.8
   Indoleglycerol phosphate <=> Glyceraldehyde3-phosphate + indol  (cytosol)
   KEGG R02340

7. L-Serine hydro-lyase (adding indoleglycerol-phosphate), EC 4.2.1.122
   L-Serine + indol => H2O + L-Tryptophan  (cytosol)
   KEGG R00674

8. L-Aspartate:2-oxoglutarate aminotransferase, EC 2.6.1.57
   Oxaloacetate + Pretyrosine <=> L-Aspartate + Prephenate  (cytosol)
   KEGG R01731

9. Prephenate hydro-lyase (decarboxylating), EC 4.2.1.51
   H+ + Prephenate => CO2 + H2O + Phenylpyruvate  (cytosol)
   KEGG R01373

10. Prephenate:NADP+ oxidoreductase(decarboxylating), EC 1.3.1.13
   NADP + Prephenate <=> CO2 + NADPH + p-hydroxyphenylpyruvate  (cytosol)
   KEGG R01730

11. Prephenate:NAD+ oxidoreductase(decarboxylating), EC 1.3.1.12
   NAD + Prephenate => CO2 + NADH + p-hydroxyphenylpyruvate  (cytosol)
   KEGG R01728

12. Chorismate pyruvatemutase, EC 5.4.99.5
   Prephenate => Chorismate  (cytosol)
   Genes: unknown gene
   KEGG R01715

13. Chorismate pyruvate-lyase (amino-accepting), EC 4.1.3.27
   NH3 + Chorismate => H+ + H2O + Pyruvate + Anthranilate  (cytosol)
   KEGG R00985

14. N-(5-Phospho-D-ribosyl)anthranilate:pyrophosphate, EC 2.4.2.18
   PRPP + Anthranilate => PPi + N-5-phosphoribosyl-anthranilate  (cytosol)
   KEGG R01073

15. Chorismate pyruvate-lyase (amino-accepting), EC 4.1.3.27
   L-Glutamine + Chorismate => H+ + L-Glutamate + Pyruvate + Anthranilate  (cytosol)
   KEGG R00986

16. ATP:shikimate 3-phosphotransferase, EC 2.7.1.71
   ATP + Shikimate <=> ADP + 3-phosphoshikimate  (cytosol)
   KEGG R02412

17. Phosphoenolpyruvate:3-phosphoshikimate, EC 2.5.1.19
   Phosphoenolpyruvate + 3-phosphoshikimate <=> H+ + Phosphate + 5-O--1-Carboxyvinyl-3-phosphoshikimate  (cytosol)
   KEGG R03460

18. 5-O-(1-Carboxyvinyl)-3-phosphoshikimate phosphate-lyase, EC 4.2.3.5
   5-O--1-Carboxyvinyl-3-phosphoshikimate => H+ + Phosphate + Chorismate  (cytosol)
   KEGG R01714

Subsystem: Phenylalanine, tyrosine and tryptophan biosynthesis